Pyrimidine metabolism in an organism or community that the file does not name
Subsystem of NP_bin_35_pep (JianfengLiu1/Biohydrogen_GEMs_iMeta), a genome-scale metabolic model of an organism or community that the file does not name. It holds 17 reactions and 3 genes.
The model file names no subsystems; reactions are grouped by the subsystem or pathway that their identifiers have in BiGG, VMH, KEGG or MetaCyc, so a group may be only a fragment of its pathway.

- DATP + Uridine -> DADP + H+ + UMP in the cytosol. DATP:uridine 5'-phosphotransferase (EC 2.7.1.48), encoded by NP_bin_35_GM001130. KEGG R01549; MetaNetX MNXR97177.
- DCMP + H2O + H+ -> DUMP + Ammonium in the cytosol. DCMP deaminase (EC 3.5.4.12), encoded by NP_bin_35_GM001039. Rhea 22924, 22925; KEGG R01663; MetaNetX MNXR97185.
- DUMP + H+ + 5,10-Methylenetetrahydrofolate + NADPH -> DTMP + NADP+ + 5,6,7,8-Tetrahydrofolate in the cytosol. Thymidylate synthase (FAD dependent) (EC 2.1.1.148), no gene assigned.
- DCTP + Uridine -> DCDP + H+ + UMP in the cytosol. DCTP:uridine 5'-phosphotransferase (EC 2.7.1.48), encoded by NP_bin_35_GM001130. KEGG R02327; MetaNetX MNXR97206.
- DGTP + Uridine -> DGDP + H+ + UMP in the cytosol. DGTP:uridine 5'-phosphotransferase (EC 2.7.1.48), encoded by NP_bin_35_GM001130. KEGG R01880; MetaNetX MNXR97351.
- DTTP + Uridine -> DTDP + H+ + UMP in the cytosol. DTTP:uridine 5'-phosphotransferase (EC 2.7.1.48), encoded by NP_bin_35_GM001130. KEGG R02097; MetaNetX MNXR97811.
- DUTP + Uridine -> DUDP + H+ + UMP in the cytosol. DUTP:uridine 5'-phosphotransferase (EC 2.7.1.48), encoded by NP_bin_35_GM001130. KEGG R02332; MetaNetX MNXR97823.
- Cytidine + DUTP <-> CMP + DUDP + H+ in the cytosol. DUTP:cytidine 5'-phosphotransferase (EC 2.7.1.48), encoded by NP_bin_35_GM001130. KEGG R02372; MetaNetX MNXR97821.
- Cytosine + Alpha-D-Ribose 1-phosphate <-> Cytidine + Phosphate in the cytosol. Pyrimidine-nucleoside phosphorylase (cytosine) (EC 2.4.2.2), encoded by NP_bin_35_GM001058. KEGG R02296; MetaNetX MNXR103376.
- Cytidine + DATP -> CMP + DADP + H+ in the cytosol. DATP:cytidine 5'-phosphotransferase (EC 2.7.1.48), encoded by NP_bin_35_GM001130. KEGG R01548; MetaNetX MNXR97172.
- Cytidine + DCTP -> CMP + DCDP + H+ in the cytosol. DCTP:cytidine 5'-phosphotransferase (EC 2.7.1.48), encoded by NP_bin_35_GM001130. KEGG R02371; MetaNetX MNXR97200.
- Cytidine + DGTP -> CMP + DGDP + H+ in the cytosol. DGTP:cytidine 5'-phosphotransferase (EC 2.7.1.48), encoded by NP_bin_35_GM001130. KEGG R02091; MetaNetX MNXR97326.
- Cytidine + DTTP -> CMP + DTDP + H+ in the cytosol. DTTP:cytidine 5'-phosphotransferase (EC 2.7.1.48), encoded by NP_bin_35_GM001130. KEGG R02096; MetaNetX MNXR97808.
- Cytidine + ITP -> CMP + H+ + IDP in the cytosol. ITP:cytidine 5'-phosphotransferase (EC 2.7.1.48), encoded by NP_bin_35_GM001130. KEGG R00962; MetaNetX MNXR100885.
- Cytidine + UTP -> CMP + H+ + UDP in the cytosol. UTP:cytidine 5'-phosphotransferase (EC 2.7.1.48), encoded by NP_bin_35_GM001130. KEGG R00516; MetaNetX MNXR105173.
- ITP + Uridine -> H+ + IDP + UMP in the cytosol. Uridine kinase (ITP:Uridine) (EC 2.7.1.48), encoded by NP_bin_35_GM001130. KEGG R00970; MetaNetX MNXR105164.
- Uridine + UTP -> H+ + UDP + UMP in the cytosol. UTP:uridine 5'-phosphotransferase (EC 2.7.1.48), encoded by NP_bin_35_GM001130. KEGG R00967; MetaNetX MNXR105177.